Carbapenem biosynthesis - Yersinia pestis Nepal516 (biovar Antiqua)
KEGG pathway ypn00332
Organism: Yersinia pestis Nepal516 (biovar Antiqua) (Prokaryotes > Bacteria > Enterobacteria > Yersinia)
Derived from the reference map by orthology, which does not show that the pathway is active here.
Class: Metabolism > Biosynthesis of other secondary metabolites

[Reactions]
L-Glutamate => L-Glutamyl 5-phosphate. ATP + L-Glutamate <=> ADP + L-Glutamyl 5-phosphate (R00239, EC 2.7.2.11). Catalysed by glutamate 5-kinase: YPN_0871.
L-Glutamyl 5-phosphate => L-Glutamate 5-semialdehyde. L-Glutamate 5-semialdehyde + Orthophosphate + NADP+ <=> L-Glutamyl 5-phosphate + NADPH + H+ (R03313, EC 1.2.1.41). Catalysed by glutamate-5-semialdehyde dehydrogenase: YPN_0872.
